One subsystem of 2702.99 (emmamglass/bacterialvaginosis_interactions), a genome-scale metabolic model of Gardnerella vaginalis: 9 reactions and 4 genes.
The model file names no subsystems; reactions are grouped by the subsystem or pathway that their identifiers have in BiGG, VMH, KEGG or MetaCyc, so a group may be only a fragment of its pathway.
Gene identifiers with a prefix, such as fmo:C4N19_01830, appear to be sequence matches in KEGG and can belong to other species.

1. Gtp 8,9-Hydrolase, EC 3.5.4.16
   H2O + GTP => Formamidopyrimidine nucleoside triphosphate + H+  (cytosol)
   Genes: fmo:C4N19_01830

2. Formamidopyrimidine Nucleoside Triphosphate Amidohydrolase, EC 3.5.4.16
   H2O + Formamidopyrimidine nucleoside triphosphate <=> 2,5-Diaminopyrimidine nucleoside triphosphate + Formate + H+  (cytosol)
   Genes: fmo:C4N19_01830

3. 2,5-Diaminopyrimidine Nucleoside Triphosphate Mutase, EC 3.5.4.16
   2,5-Diaminopyrimidine nucleoside triphosphate <=> 2,5-Diamino-6-(5'-triphosphoryl-3',4'-trihydroxy-2'-oxopentyl)- amino-4-oxopyrimidine  (cytosol)
   Genes: fmo:C4N19_01830

4. 2-Amino-4-Hydroxy-6-(Erythro-1,2,3-Trihydroxypropyl) Dihydropteridine Triphosphate Hydrolase, EC 3.5.4.16
   2,5-Diamino-6-(5'-triphosphoryl-3',4'-trihydroxy-2'-oxopentyl)- amino-4-oxopyrimidine => 7,8-Dihydroneopterin 3'-triphosphate + H2O  (cytosol)
   Genes: fmo:C4N19_01830

5. Dihydroneopterin Aldolase, EC 4.1.2.25
   Dihydroneopterin <=> Glycolaldehyde + 6-hydroxymethyl dihydropterin  (cytosol)
   Genes: gvh:HMPREF9231_1112

6. 2-amino-4-hydroxy-6-hydroxymethyldihydropteridine diphosphokinase, EC 2.7.6.3
   6-hydroxymethyl dihydropterin + ATP <=> 2-Amino-4-hydroxy-6-hydroxymethyl-7-8-dihydropteridinediphosphate + AMP + 2 H+  (cytosol)
   Genes: gvh:HMPREF9231_1112

7. Aminodeoxychorismate Synthase, EC 2.6.1.85
   L-Glutamine + Chorismate <=> ADC + L-Glutamate  (cytosol)
   Genes: rha:RHA1_ro06665

8. 7,8-dihydrofolate synthetase, EC 6.3.2.12, 6.3.2.17
   Dihydropteroate + ATP + L-Glutamate => ADP + Phosphate + H+ + Dihydrofolate  (cytosol)
   Genes: gvg:HMPREF0421_21186

9. Aminodeoxychorismate Lyase, EC 4.1.3.38
   ADC => Pyruvate + H+ + ABEE  (cytosol)

Genes: fmo:C4N19_01830, gvh:HMPREF9231_1112, rha:RHA1_ro06665, gvg:HMPREF0421_21186

Subsystem: Folate biosynthesis